Glycerophospholipid metabolism in Streptococcus pneumoniae GA41317
Subsystem of AGORA2 Streptococcus pneumoniae GA41317, a genome-scale metabolic model of Streptococcus pneumoniae GA41317, version 2.01. It holds 123 reactions and 15 genes.

1. 14-methyl-hexa-decanoyl-ACP[acyl-carrier-protein] transferase, EC 2.3.1.180
   14-methyl-hexa-decanoyl-ACP + CoA <-> acyl carrier protein + fa12coa,Anteiso-C17:0 CoA Anteisoheptadecanoyl-CoA  (cytosol)
   Genes: SPAR69_RS05515

2. 2-methylbutanoyl-CoA[acyl-carrier-protein] transferase, EC 2.3.1.180
   2-methylbutanoyl-CoA(4-) + acyl carrier protein <-> 2-methylbutanoyl-ACP,2-methylbutyryl-ACP + CoA  (cytosol)
   Genes: SPAR69_RS05515

3. 12-methyl-tetra-decanoyl-ACP[acyl-carrier-protein] transferase, EC 2.3.1.180
   12-methyl-tetra-decanoyl-ACP + CoA <-> acyl carrier protein + fa4coa,Anteiso-C15:0 CoA Anteisopentadecanoyl-CoA  (cytosol)
   Genes: SPAR69_RS05515

4. 2-methylpropionyl-CoA[acyl-carrier-protein] transferase, EC 2.3.1.180
   acyl carrier protein + isobutyryl-CoA(4-) <-> 2-methylpropionyl-ACP,isobutyryl-ACP + CoA  (cytosol)
   Genes: SPAR69_RS05515

5. 14-methyl-pentadecanoyl-ACP[acyl-carrier-protein] transferase, EC 2.3.1.180
   14-methyl-pentadecanoyl-ACP + CoA <-> acyl carrier protein + fa6coa,Iso-C16:0 CoA Isohexadecanoyl-CoA  (cytosol)
   Genes: SPAR69_RS05515

6. 15-methyl-hexa-decanoyl-ACP[acyl-carrier-protein] transferase, EC 2.3.1.180
   15-methyl-hexa-decanoyl-ACP + CoA <-> acyl carrier protein + fa11coa, Iso-C17:0 CoA Isoheptadecanoyl-CoA  (cytosol)
   Genes: SPAR69_RS05515

7. 13-methyl-tetra-decanoyl-ACP[acyl-carrier-protein] transferase, EC 2.3.1.180
   13-methyl-tetra-decanoyl-ACP + CoA <-> acyl carrier protein + fa3coa,Iso-C15:0 CoA Isopentadecanoyl-CoA  (cytosol)
   Genes: SPAR69_RS05515

8. 12-methyl-tridecanoyl-ACP[acyl-carrier-protein] transferase, EC 2.3.1.180
   12-methyl-tridecanoyl-ACP + CoA <-> acyl carrier protein + fa1coa,Iso-C14:0 CoA Isotetradecanoyl-CoA  (cytosol)
   Genes: SPAR69_RS05515

9. 3-methylbutanoyl-CoA[acyl-carrier-protein] transferase, EC 2.3.1.180
   acyl carrier protein + Isovaleryl-CoA <-> 3-methylbutanoyl-ACP,isovaleryl-ACP + CoA  (cytosol)
   Genes: SPAR69_RS05515

10. hexadecanoyl-ACP[acyl-carrier-protein] transferase, EC 2.3.1.180
   CoA + Palmitoyl-ACP (n-C16:0ACP) <-> acyl carrier protein + Palmitoyl-CoA (n-C16:0CoA)  (cytosol)
   Genes: SPAR69_RS05515

11. stearyl-ACP[acyl-carrier-protein] transferase, EC 2.3.1.180
   CoA + Octadecanoyl-ACP (n-C18:0ACP) <-> acyl carrier protein + Stearoyl-CoA (n-C18:0CoA)  (cytosol)
   Genes: SPAR69_RS05515

12. tetradecanoyl-ACP[acyl-carrier-protein] transferase, EC 2.3.1.180
   CoA + Myristoyl-ACP (n-C14:0ACP) <-> acyl carrier protein + Tetradecanoyl-CoA (n-C14:0CoA)  (cytosol)
   Genes: SPAR69_RS05515

13. myristoyl-1-acylglycerol-3-phosphate O-acyltransferase, EC 2.3.1.51
   1-tetradecanoyl-sn-glycerol 3-phosphate + Tetradecanoyl-CoA (n-C14:0CoA) -> CoA + 1,2-ditetradecanoyl-sn-glycerol 3-phosphate  (cytosol)
   Genes: SPAR69_RS10880

14. CDP-diacylglycerol synthetase (n-C14:0), EC 2.7.7.41
   CTP + H+ + 1,2-ditetradecanoyl-sn-glycerol 3-phosphate -> CDP-1,2-ditetradecanoylglycerol + Diphosphate  (cytosol)
   Genes: SPAR69_RS04825

15. Phosphatidylglycerol synthase (n-C14:0), EC 2.7.8.5
   CDP-1,2-ditetradecanoylglycerol + Glycerol 3-phosphate -> CMP + H+ + Phosphatidylglycerophosphate (ditetradecanoyl, n-C14:0)  (cytosol)
   Genes: SPAR69_RS13945

16. phosphatidylglycerol phosphate phosphatase (n-C14:0), EC 3.1.3.27
   H2O + Phosphatidylglycerophosphate (ditetradecanoyl, n-C14:0) -> Phosphatidylglycerol (ditetradecanoyl, n-C14:0) + phosphate  (cytosol)
   Genes: SPAR69_RS12345

17. myristoyl-cardiolipin synthase, EC 2.7.8.-
   2 Phosphatidylglycerol (ditetradecanoyl, n-C14:0) <-> cardiolipin (tetratetradecanoyl, n-C14:0) + Glycerol  (cytosol)
   Genes: SPAR69_RS04515

18. palmitoyl-cardiolipin synthase, EC 2.7.8.-
   2 Phosphatidylglycerol (dihexadecanoyl, n-C16:0) <-> cardiolipin (tetrahexadecanoyl, n-C16:0) + Glycerol  (cytosol)
   Genes: SPAR69_RS04515

19. stearoyl-cardiolipin synthase, EC 2.7.8.-
   2 Phosphatidylglycerol (dioctadecanoyl, n-C18:0) <-> cardiolipin (tetraoctadecanoyl, n-C18:0) + Glycerol  (cytosol)
   Genes: SPAR69_RS04515

20. anteisopentadecanoyl-cardiolipin synthase, EC 2.7.8.-
   2 Phosphatidylglycerol (12-methyl-tetradecanoyl, anteiso-C15) <-> cardiolipin (12-methyl-tetradecanoyl, anteiso-C15) + Glycerol  (cytosol)
   Genes: SPAR69_RS04515

21. anteisoheptadecanoyl-cardiolipin synthase, EC 2.7.8.-
   2 Phosphatidylglycerol (14-methyl-hexadecanoyl, anteiso-C17) <-> cardiolipin (14-methyl-hexadecanoyl, anteiso-C17) + Glycerol  (cytosol)
   Genes: SPAR69_RS04515

22. isotetradecanoyl-cardiolipin synthase, EC 2.7.8.-
   2 Phosphatidylglycerol (12-methyltridecanoyl, iso-C14) <-> cardiolipin (12-methyl-tridecanoyl, iso-C14) + Glycerol  (cytosol)
   Genes: SPAR69_RS04515

23. isopentadecanoyl-cardiolipin synthase, EC 2.7.8.-
   2 Phosphatidylglycerol (13-methyltetradecanoyl, iso-C15) <-> cardiolipin (13-methyl-tetradecanoyl, iso-C15) + Glycerol  (cytosol)
   Genes: SPAR69_RS04515

24. isohexadecanoyl-cardiolipin synthase, EC 2.7.8.-
   2 Phosphatidylglycerol (14-methylpentadecanoyl, iso-C16) <-> cardiolipin (14-methyl-pentadecanoyl, iso-C16) + Glycerol  (cytosol)
   Genes: SPAR69_RS04515

25. isoheptadecanoyl-cardiolipin synthase, EC 2.7.8.-
   2 Phosphatidylglycerol (15-methyl-hexadecanoyl, iso-C17) <-> cardiolipin (15-methyl-hexadecanoyl, iso-C17) + Glycerol  (cytosol)
   Genes: SPAR69_RS04515

26. Glycerol dehydrogenase, EC 1.1.1.6
   Glycerol + NAD+ -> glycerone + H+ + NADH  (cytosol)
   Genes: SPAR69_RS04785

27. Glycerol Kinase, EC 2.7.1.30
   ATP + Glycerol -> ADP + Glycerol 3-phosphate + H+  (cytosol)
   Genes: SPAR69_RS13775

28. glycerol-3-phosphate acyltransferase (C12:0), EC 2.3.1.15
   Dodecanoyl-ACP (n-C12:0ACP) + Glycerol 3-phosphate -> 1-acyl-sn-glycerol 3-phosphate(2-) + acyl carrier protein  (cytosol)
   Genes: SPAR69_RS03800 and SPAR69_RS07330

29. 1-tetradecanoyl-sn-glycerol 3-phosphate O-acyltransferase (n-C12:0), EC 2.3.1.51
   1-acyl-sn-glycerol 3-phosphate(2-) + Dodecanoyl-ACP (n-C12:0ACP) -> acyl carrier protein + 1,2-didodecanoyl-sn-glycerol 3-phosphate  (cytosol)
   Genes: SPAR69_RS10880

30. CDP-diacylglycerol synthetase (n-C12:0), EC 2.7.7.41
   CTP + H+ + 1,2-didodecanoyl-sn-glycerol 3-phosphate -> CDP-1,2-didodecanoylglycerol + Diphosphate  (cytosol)
   Genes: SPAR69_RS04825

31. Phosphatidylglycerol synthase (n-C12:0), EC 2.7.8.5
   CDP-1,2-didodecanoylglycerol + Glycerol 3-phosphate -> CMP + H+ + Phosphatidylglycerophosphate (didodecanoyl, n-C12:0)  (cytosol)
   Genes: SPAR69_RS13945

32. phosphatidylglycerol phosphate phosphatase (n-C14:0), EC 3.1.3.27
   H2O + Phosphatidylglycerophosphate (didodecanoyl, n-C12:0) -> Phosphatidylglycerol (didodecanoyl, n-C12:0) + phosphate  (cytosol)
   Genes: SPAR69_RS12345

33. glycerol-3-phosphate acyltransferase (C14:0), EC 2.3.1.15
   Glycerol 3-phosphate + Myristoyl-ACP (n-C14:0ACP) -> 1-tetradecanoyl-sn-glycerol 3-phosphate + acyl carrier protein  (cytosol)
   Genes: SPAR69_RS03800 and SPAR69_RS07330

34. 1-tetradecanoyl-sn-glycerol 3-phosphate O-acyltransferase (n-C14:0), EC 2.3.1.51
   1-tetradecanoyl-sn-glycerol 3-phosphate + Myristoyl-ACP (n-C14:0ACP) -> acyl carrier protein + 1,2-ditetradecanoyl-sn-glycerol 3-phosphate  (cytosol)
   Genes: SPAR69_RS10880

35. glycerol-3-phosphate acyltransferase (C14:1), EC 2.3.1.15
   Glycerol 3-phosphate + cis-tetradec-7-enoyl-[acyl-carrier protein] (n-C14:1) -> 1-tetradec-7-enoyl-sn-glycerol 3-phosphate + acyl carrier protein  (cytosol)
   Genes: SPAR69_RS03800 and SPAR69_RS07330

36. 1-tetradec-7-enoyl-sn-glycerol 3-phosphate O-acyltransferase (n-C14:1), EC 2.3.1.51
   1-tetradec-7-enoyl-sn-glycerol 3-phosphate + cis-tetradec-7-enoyl-[acyl-carrier protein] (n-C14:1) -> acyl carrier protein + 1,2-ditetradec-7-enoyl-sn-glycerol 3-phosphate  (cytosol)
   Genes: SPAR69_RS10880

37. CDP-diacylglycerol synthetase (n-C14:1), EC 2.7.7.41
   CTP + H+ + 1,2-ditetradec-7-enoyl-sn-glycerol 3-phosphate -> CDP-1,2-ditetradec-7-enoylglycerol + Diphosphate  (cytosol)
   Genes: SPAR69_RS04825

38. Phosphatidylglycerol synthase (n-C14:1), EC 2.7.8.5
   CDP-1,2-ditetradec-7-enoylglycerol + Glycerol 3-phosphate -> CMP + H+ + Phosphatidylglycerophosphate (ditetradec-7-enoyl, n-C14:1)  (cytosol)
   Genes: SPAR69_RS13945

39. phosphatidylglycerol phosphate phosphatase (n-C14:1), EC 3.1.3.27
   H2O + Phosphatidylglycerophosphate (ditetradec-7-enoyl, n-C14:1) -> Phosphatidylglycerol (ditetradec-7-enoyl, n-C14:1) + phosphate  (cytosol)
   Genes: SPAR69_RS12345

40. glycerol-3-phosphate acyltransferase (C16:0), EC 2.3.1.15
   Glycerol 3-phosphate + Palmitoyl-ACP (n-C16:0ACP) -> 1-hexadecanoyl-sn-glycerol 3-phosphate + acyl carrier protein  (cytosol)
   Genes: SPAR69_RS03800 and SPAR69_RS07330

41. palmitoyl-1-acylglycerol-3-phosphate O-acyltransferase, EC 2.3.1.51
   1-hexadecanoyl-sn-glycerol 3-phosphate + Palmitoyl-CoA (n-C16:0CoA) -> CoA + 1,2-dihexadecanoyl-sn-glycerol 3-phosphate  (cytosol)
   Genes: SPAR69_RS10880

42. CDP-diacylglycerol synthetase (n-C16:0), EC 2.7.7.41
   CTP + H+ + 1,2-dihexadecanoyl-sn-glycerol 3-phosphate -> CDP-1,2-dihexadecanoylglycerol + Diphosphate  (cytosol)
   Genes: SPAR69_RS04825

43. Phosphatidylglycerol synthase (n-C16:0), EC 2.7.8.5
   CDP-1,2-dihexadecanoylglycerol + Glycerol 3-phosphate -> CMP + H+ + Phosphatidylglycerophosphate (dihexadecanoyl, n-C16:0)  (cytosol)
   Genes: SPAR69_RS13945

44. phosphatidylglycerol phosphate phosphatase (n-C16:0), EC 3.1.3.27
   H2O + Phosphatidylglycerophosphate (dihexadecanoyl, n-C16:0) -> Phosphatidylglycerol (dihexadecanoyl, n-C16:0) + phosphate  (cytosol)
   Genes: SPAR69_RS12345

45. 1-hexadecanoyl-sn-glycerol 3-phosphate O-acyltransferase (n-C16:0), EC 2.3.1.51
   1-hexadecanoyl-sn-glycerol 3-phosphate + Palmitoyl-ACP (n-C16:0ACP) -> acyl carrier protein + 1,2-dihexadecanoyl-sn-glycerol 3-phosphate  (cytosol)
   Genes: SPAR69_RS10880

46. glycerol-3-phosphate acyltransferase (C16:1), EC 2.3.1.15
   Glycerol 3-phosphate + cis-hexadec-9-enoyl-[acyl-carrier protein] (n-C16:1) -> 1-hexadec-9-enoyl-sn-glycerol 3-phosphate + acyl carrier protein  (cytosol)
   Genes: SPAR69_RS03800 and SPAR69_RS07330

47. 1-hexadec-7-enoyl-sn-glycerol 3-phosphate O-acyltransferase (n-C16:1), EC 2.3.1.51
   1-hexadec-9-enoyl-sn-glycerol 3-phosphate + cis-hexadec-9-enoyl-[acyl-carrier protein] (n-C16:1) -> acyl carrier protein + 1,2-dihexadec-9-enoyl-sn-glycerol 3-phosphate  (cytosol)
   Genes: SPAR69_RS10880

48. CDP-diacylglycerol synthetase (n-C16:1), EC 2.7.7.41
   CTP + H+ + 1,2-dihexadec-9-enoyl-sn-glycerol 3-phosphate -> CDP-1,2-dihexadec-9-enoylglycerol + Diphosphate  (cytosol)
   Genes: SPAR69_RS04825

49. Phosphatidylglycerol synthase (n-C16:1), EC 2.7.8.5
   CDP-1,2-dihexadec-9-enoylglycerol + Glycerol 3-phosphate -> CMP + H+ + Phosphatidylglycerophosphate (dihexadec-9-enoyl, n-C16:1)  (cytosol)
   Genes: SPAR69_RS13945

50. phosphatidylglycerol phosphate phosphatase (n-C16:1), EC 3.1.3.27
   H2O + Phosphatidylglycerophosphate (dihexadec-9-enoyl, n-C16:1) -> Phosphatidylglycerol (dihexadec-9-enoyl, n-C16:1) + phosphate  (cytosol)
   Genes: SPAR69_RS12345

51. glycerol-3-phosphate acyltransferase (C18:0), EC 2.3.1.15
   Glycerol 3-phosphate + Octadecanoyl-ACP (n-C18:0ACP) -> 1-octadecanoyl-sn-glycerol 3-phosphate + acyl carrier protein  (cytosol)
   Genes: SPAR69_RS03800 and SPAR69_RS07330

52. stearoyl-1-acylglycerol-3-phosphate O-acyltransferase, EC 2.3.1.51
   1-octadecanoyl-sn-glycerol 3-phosphate + Stearoyl-CoA (n-C18:0CoA) -> CoA + 1,2-dioctadecanoyl-sn-glycerol 3-phosphate  (cytosol)
   Genes: SPAR69_RS10880

53. CDP-diacylglycerol synthetase (n-C18:0), EC 2.7.7.41
   CTP + H+ + 1,2-dioctadecanoyl-sn-glycerol 3-phosphate -> CDP-1,2-dioctadecanoylglycerol + Diphosphate  (cytosol)
   Genes: SPAR69_RS04825

54. Phosphatidylglycerol synthase (n-C18:0), EC 2.7.8.5
   CDP-1,2-dioctadecanoylglycerol + Glycerol 3-phosphate -> CMP + H+ + Phosphatidylglycerophosphate (dioctadecanoyl, n-C18:0)  (cytosol)
   Genes: SPAR69_RS13945

55. phosphatidylglycerol phosphate phosphatase (n-C18:0), EC 3.1.3.27
   H2O + Phosphatidylglycerophosphate (dioctadecanoyl, n-C18:0) -> Phosphatidylglycerol (dioctadecanoyl, n-C18:0) + phosphate  (cytosol)
   Genes: SPAR69_RS12345

56. Phosphatidylserine syntase (n-C18:0), EC 2.7.8.8
   CDP-1,2-dioctadecanoylglycerol + L-serine -> CMP + H+ + phosphatidylserine (dioctadecanoyl, n-C18:0)  (cytosol)

57. Phosphatidylserine decarboxylase (n-C18:0), EC 4.1.1.65
   H+ + phosphatidylserine (dioctadecanoyl, n-C18:0) -> CO2 + phosphatidylethanolamine (dioctadecanoyl, n-C18:0)  (cytosol)

58. Phosphatidate phosphatase (n-C18:0), EC 3.1.3.4
   H2O + 1,2-dioctadecanoyl-sn-glycerol 3-phosphate -> 1,2-Diacyl-sn-glycerol (dioctadecanoyl, n-C18:0) + phosphate  (cytosol)

59. diacylglycerol kinase (n-C18:0), EC 2.7.1.107
   1,2-Diacyl-sn-glycerol (dioctadecanoyl, n-C18:0) + ATP -> ADP + H+ + 1,2-dioctadecanoyl-sn-glycerol 3-phosphate  (cytosol)
   Genes: SPAR69_RS07915

60. 1-octadecanoyl-sn-glycerol 3-phosphate O-acyltransferase (n-C18:0), EC 2.3.1.51
   1-octadecanoyl-sn-glycerol 3-phosphate + Octadecanoyl-ACP (n-C18:0ACP) -> acyl carrier protein + 1,2-dioctadecanoyl-sn-glycerol 3-phosphate  (cytosol)
   Genes: SPAR69_RS10880

61. glycerol-3-phosphate acyltransferase (C18:1), EC 2.3.1.15
   Glycerol 3-phosphate + cis-octadec-11-enoyl-[acyl-carrier protein] (n-C18:1) -> 1-octadec-11-enoyl-sn-glycerol 3-phosphate + acyl carrier protein  (cytosol)
   Genes: SPAR69_RS07330 and SPAR69_RS03800

62. 1-octadec-7-enoyl-sn-glycerol 3-phosphate O-acyltransferase (n-C18:1), EC 2.3.1.51
   1-octadec-11-enoyl-sn-glycerol 3-phosphate + cis-octadec-11-enoyl-[acyl-carrier protein] (n-C18:1) -> acyl carrier protein + 1,2-dioctadec-11-enoyl-sn-glycerol 3-phosphate  (cytosol)
   Genes: SPAR69_RS10880

63. CDP-diacylglycerol synthetase (n-C18:1), EC 2.7.7.41
   CTP + H+ + 1,2-dioctadec-11-enoyl-sn-glycerol 3-phosphate -> CDP-1,2-dioctadec-11-enoylglycerol + Diphosphate  (cytosol)
   Genes: SPAR69_RS04825

64. Phosphatidylglycerol synthase (n-C18:1), EC 2.7.8.5
   CDP-1,2-dioctadec-11-enoylglycerol + Glycerol 3-phosphate -> CMP + H+ + Phosphatidylglycerophosphate (dioctadec-11-enoyl, n-C18:1)  (cytosol)
   Genes: SPAR69_RS13945

65. phosphatidylglycerol phosphate phosphatase (n-C18:1), EC 3.1.3.27
   H2O + Phosphatidylglycerophosphate (dioctadec-11-enoyl, n-C18:1) -> Phosphatidylglycerol (dioctadec-11-enoyl, n-C18:1) + phosphate  (cytosol)
   Genes: SPAR69_RS12345

66. anteisopentadecanoyl-glycerol-3-phosphate O-acyltransferase, EC 2.3.1.15
   fa4coa,Anteiso-C15:0 CoA Anteisopentadecanoyl-CoA + Glycerol 3-phosphate + H+ -> 1-anteisopentadecanoyl-sn-glycerol 3-phosphate (12-methyl-tetradecanoyl, anteiso-C15) + CoA  (cytosol)
   Genes: SPAR69_RS07330 and SPAR69_RS03800

67. anteisopentadecanoyl-1-acylglycerol-3-phosphate O-acyltransferase, EC 2.3.1.51
   1-anteisopentadecanoyl-sn-glycerol 3-phosphate (12-methyl-tetradecanoyl, anteiso-C15) + fa4coa,Anteiso-C15:0 CoA Anteisopentadecanoyl-CoA -> CoA + H+ + 1,2-dianteisopentadecanoyl-sn-glycerol 3-phosphate (12-methyl-tetradecanoyl, anteiso-C15)  (cytosol)
   Genes: SPAR69_RS10880

68. anteisopentadecanoyl-phosphatidate cytidylyltransferase, EC 2.7.7.41
   CTP + H+ + 1,2-dianteisopentadecanoyl-sn-glycerol 3-phosphate (12-methyl-tetradecanoyl, anteiso-C15) -> CDP-1,2-dianteisopentadecanoylglycerol (12-methyl-tetradecanoyl, anteiso-C15) + Diphosphate  (cytosol)
   Genes: SPAR69_RS04825

69. anteisopentadecanoyl-CDPdiacylglycerolsn-glycerol-3-phosphate 3-phosphatidyltransferase, EC 2.7.8.5
   CDP-1,2-dianteisopentadecanoylglycerol (12-methyl-tetradecanoyl, anteiso-C15) + Glycerol 3-phosphate -> CMP + H+ + Phosphatidylglycerophosphate (12-methyl-tetradecanoyl, anteiso-C15)  (cytosol)
   Genes: SPAR69_RS13945

70. anteisopentadecanoyl-Phosphatidylglycerophosphate phosphohydrolase, EC 3.1.3.27
   H2O + Phosphatidylglycerophosphate (12-methyl-tetradecanoyl, anteiso-C15) -> Phosphatidylglycerol (12-methyl-tetradecanoyl, anteiso-C15) + phosphate  (cytosol)
   Genes: SPAR69_RS12345

71. anteisoheptadecanoyl-glycerol-3-phosphate O-acyltransferase, EC 2.3.1.15
   fa12coa,Anteiso-C17:0 CoA Anteisoheptadecanoyl-CoA + Glycerol 3-phosphate -> 1-anteisoheptadecanoyl-sn-glycerol 3-phosphate (14-methyl-hexadecanoyl, anteiso-C17) + CoA  (cytosol)
   Genes: SPAR69_RS03800 and SPAR69_RS07330

72. anteisoheptadecanoyl-1-acylglycerol-3-phosphate O-acyltransferase, EC 2.3.1.51
   1-anteisoheptadecanoyl-sn-glycerol 3-phosphate (14-methyl-hexadecanoyl, anteiso-C17) + fa12coa,Anteiso-C17:0 CoA Anteisoheptadecanoyl-CoA -> CoA + 1,2-dianteisoheptadecanoyl-sn-glycerol 3-phosphate (14-methyl-hexadecanoyl, anteiso-C17)  (cytosol)
   Genes: SPAR69_RS10880

73. anteisoheptadecanoyl-phosphatidate cytidylyltransferase, EC 2.7.7.41
   CTP + H+ + 1,2-dianteisoheptadecanoyl-sn-glycerol 3-phosphate (14-methyl-hexadecanoyl, anteiso-C17) -> CDP-1,2-dianteisoheptadecanoylglycerol (14-methyl-hexadecanoyl, anteiso-C17) + Diphosphate  (cytosol)
   Genes: SPAR69_RS04825

74. anteisoheptadecanoyl-CDPdiacylglycerolsn-glycerol-3-phosphate 3-phosphatidyltransferase, EC 2.7.8.5
   CDP-1,2-dianteisoheptadecanoylglycerol (14-methyl-hexadecanoyl, anteiso-C17) + Glycerol 3-phosphate -> CMP + H+ + Phosphatidylglycerophosphate (14-methyl-hexadecanoyl, anteiso-C17)  (cytosol)
   Genes: SPAR69_RS13945

75. anteisoheptadecanoyl-Phosphatidylglycerophosphate phosphohydrolase, EC 3.1.3.27
   H2O + Phosphatidylglycerophosphate (14-methyl-hexadecanoyl, anteiso-C17) -> Phosphatidylglycerol (14-methyl-hexadecanoyl, anteiso-C17) + phosphate  (cytosol)
   Genes: SPAR69_RS12345

76. anteisoheptadecanoyl-CDPdiacylglycerol-serine O-phosphatidyltransferase, EC 2.7.8.8
   CDP-1,2-dianteisoheptadecanoylglycerol (14-methyl-hexadecanoyl, anteiso-C17) + L-serine -> CMP + H+ + Phosphatidylserine (14-methyl-hexadecanoyl, anteiso-C17)  (cytosol)

77. anteisoheptadecanoyl-phosphatidylserine decarboxylase, EC 4.1.1.65
   H+ + Phosphatidylserine (14-methyl-hexadecanoyl, anteiso-C17) -> CO2 + Phosphatidylethanolamine (14-methyl-hexadecanoyl, anteiso-C17)  (cytosol)

78. anteisoheptadecanoyl-phosphatidic acid phosphatase, EC 3.1.3.4
   H2O + 1,2-dianteisoheptadecanoyl-sn-glycerol 3-phosphate (14-methyl-hexadecanoyl, anteiso-C17) -> 1,2-Dianteisoheptadecanoyl-sn-glycerol + phosphate  (cytosol)

79. anteisoheptadecanoyl-UDP-glucosyltransferase (monoglucosyl)
   1,2-Dianteisoheptadecanoyl-sn-glycerol + UDPglucose <-> H+ + Monoglucosyl-1,2 dianteisoheptadecanoylglycerol + UDP  (cytosol)

80. anteisoheptadecanoyl-UDP-glucosyltransferase (diglucosyl)
   Monoglucosyl-1,2 dianteisoheptadecanoylglycerol + UDPglucose <-> Diglucosyl-1,2 dianteisoheptadecanoylglycerol + H+ + UDP  (cytosol)

81. anteisoheptadecanoyl-Diacylglycerol kinase, EC 2.7.1.107
   1,2-Dianteisoheptadecanoyl-sn-glycerol + ATP -> ADP + H+ + 1,2-dianteisoheptadecanoyl-sn-glycerol 3-phosphate (14-methyl-hexadecanoyl, anteiso-C17)  (cytosol)
   Genes: SPAR69_RS07915

82. isotetradecanoyl-glycerol-3-phosphate O-acyltransferase, EC 2.3.1.15
   Glycerol 3-phosphate + H+ + fa1coa,Iso-C14:0 CoA Isotetradecanoyl-CoA -> 1-isotetradecanoyl-sn-glycerol 3-phosphate (12-methyl-tridecanoyl, iso-C14) + CoA  (cytosol)
   Genes: SPAR69_RS07330 and SPAR69_RS03800

83. isotetradecanoyl-1-acylglycerol-3-phosphate O-acyltransferase, EC 2.3.1.51
   1-isotetradecanoyl-sn-glycerol 3-phosphate (12-methyl-tridecanoyl, iso-C14) + fa1coa,Iso-C14:0 CoA Isotetradecanoyl-CoA -> CoA + H+ + 1,2-diisotetradecanoyl-sn-glycerol 3-phosphate (12-methyl-tridecanoyl, iso-C14)  (cytosol)
   Genes: SPAR69_RS10880

84. isotetradecanoyl-phosphatidate cytidylyltransferase, EC 2.7.7.41
   CTP + H+ + 1,2-diisotetradecanoyl-sn-glycerol 3-phosphate (12-methyl-tridecanoyl, iso-C14) -> CDP-1,2-diisotetradecanoylglycerol (12-methyl-tridecanoyl, iso-C14) + Diphosphate  (cytosol)
   Genes: SPAR69_RS04825

85. isotetradecanoyl-CDPdiacylglycerolsn-glycerol-3-phosphate 3-phosphatidyltransferase, EC 2.7.8.5
   CDP-1,2-diisotetradecanoylglycerol (12-methyl-tridecanoyl, iso-C14) + Glycerol 3-phosphate -> CMP + H+ + Phosphatidylglycerophosphate (12-methyltridecanoyl, iso-C14)  (cytosol)
   Genes: SPAR69_RS13945

86. isotetradecanoyl-Phosphatidylglycerophosphate phosphohydrolase, EC 3.1.3.27
   H2O + Phosphatidylglycerophosphate (12-methyltridecanoyl, iso-C14) -> Phosphatidylglycerol (12-methyltridecanoyl, iso-C14) + phosphate  (cytosol)
   Genes: SPAR69_RS12345

87. isopentadecanoyl-glycerol-3-phosphate O-acyltransferase, EC 2.3.1.15
   Glycerol 3-phosphate + H+ + fa3coa,Iso-C15:0 CoA Isopentadecanoyl-CoA -> 1-isopentadecanoyl-sn-glycerol 3-phosphate (13-methyl-tetradecanoyl, iso-C15) + CoA  (cytosol)
   Genes: SPAR69_RS07330 and SPAR69_RS03800

88. isopentadecanoyl-1-acylglycerol-3-phosphate O-acyltransferase, EC 2.3.1.51
   1-isopentadecanoyl-sn-glycerol 3-phosphate (13-methyl-tetradecanoyl, iso-C15) + fa3coa,Iso-C15:0 CoA Isopentadecanoyl-CoA -> CoA + H+ + 1,2-diisopentadecanoyl-sn-glycerol 3-phosphate (13-methyl-tetradecanoyl, iso-C15)  (cytosol)
   Genes: SPAR69_RS10880

89. isopentadecanoyl-phosphatidate cytidylyltransferase, EC 2.7.7.41
   CTP + H+ + 1,2-diisopentadecanoyl-sn-glycerol 3-phosphate (13-methyl-tetradecanoyl, iso-C15) -> CDP-1,2-diisopentadecanoylglycerol (13-methyl-tetradecanoyl, iso-C15) + Diphosphate  (cytosol)
   Genes: SPAR69_RS04825

90. isopentadecanoyl-CDPdiacylglycerolsn-glycerol-3-phosphate 3-phosphatidyltransferase, EC 2.7.8.5
   CDP-1,2-diisopentadecanoylglycerol (13-methyl-tetradecanoyl, iso-C15) + Glycerol 3-phosphate -> CMP + H+ + Phosphatidylglycerophosphate (13-methyltetradecanoyl, iso-C15)  (cytosol)
   Genes: SPAR69_RS13945

91. isopentadecanoyl-Phosphatidylglycerophosphate phosphohydrolase, EC 3.1.3.27
   H2O + Phosphatidylglycerophosphate (13-methyltetradecanoyl, iso-C15) -> Phosphatidylglycerol (13-methyltetradecanoyl, iso-C15) + phosphate  (cytosol)
   Genes: SPAR69_RS12345

92. isohexadecanoyl-glycerol-3-phosphate O-acyltransferase, EC 2.3.1.15
   Glycerol 3-phosphate + H+ + fa6coa,Iso-C16:0 CoA Isohexadecanoyl-CoA -> 1-isohexadecanoyl-sn-glycerol 3-phosphate (14-methyl-pentadecanoyl, iso-C16) + CoA  (cytosol)
   Genes: SPAR69_RS03800 and SPAR69_RS07330

93. isohexadecanoyl-1-acylglycerol-3-phosphate O-acyltransferase, EC 2.3.1.51
   1-isohexadecanoyl-sn-glycerol 3-phosphate (14-methyl-pentadecanoyl, iso-C16) + fa6coa,Iso-C16:0 CoA Isohexadecanoyl-CoA -> CoA + H+ + 1,2-diisohexadecanoyl-sn-glycerol 3-phosphate (14-methyl-pentadecanoyl, iso-C16)  (cytosol)
   Genes: SPAR69_RS10880

94. isohexadecanoyl-phosphatidate cytidylyltransferase, EC 2.7.7.41
   CTP + H+ + 1,2-diisohexadecanoyl-sn-glycerol 3-phosphate (14-methyl-pentadecanoyl, iso-C16) -> CDP-1,2-diisohexadecanoylglycerol (14-methyl-pentadecanoyl, iso-C16) + Diphosphate  (cytosol)
   Genes: SPAR69_RS04825

95. isohexadecanoyl-CDPdiacylglycerolsn-glycerol-3-phosphate 3-phosphatidyltransferase, EC 2.7.8.5
   CDP-1,2-diisohexadecanoylglycerol (14-methyl-pentadecanoyl, iso-C16) + Glycerol 3-phosphate -> CMP + H+ + Phosphatidylglycerophosphate (14-methylpentadecanoyl, iso-C16)  (cytosol)
   Genes: SPAR69_RS13945

96. isohexadecanoyl-Phosphatidylglycerophosphate phosphohydrolase, EC 3.1.3.27
   H2O + Phosphatidylglycerophosphate (14-methylpentadecanoyl, iso-C16) -> Phosphatidylglycerol (14-methylpentadecanoyl, iso-C16) + phosphate  (cytosol)
   Genes: SPAR69_RS12345

97. isoheptadecanoyl-glycerol-3-phosphate O-acyltransferase, EC 2.3.1.15
   Glycerol 3-phosphate + fa11coa, Iso-C17:0 CoA Isoheptadecanoyl-CoA -> 1-isoheptadecanoyl-sn-glycerol 3-phosphate (15-methyl-hexadecanoyl, iso-C17) + CoA  (cytosol)
   Genes: SPAR69_RS03800 and SPAR69_RS07330

98. isoheptadecanoyl-1-acylglycerol-3-phosphate O-acyltransferase, EC 2.3.1.51
   1-isoheptadecanoyl-sn-glycerol 3-phosphate (15-methyl-hexadecanoyl, iso-C17) + fa11coa, Iso-C17:0 CoA Isoheptadecanoyl-CoA -> CoA + 1,2-diisoheptadecanoyl-sn-glycerol 3-phosphate (15-methyl-hexadecanoyl, iso-C17)  (cytosol)
   Genes: SPAR69_RS10880

99. isoheptadecanoyl-phosphatidate cytidylyltransferase, EC 2.7.7.41
   CTP + H+ + 1,2-diisoheptadecanoyl-sn-glycerol 3-phosphate (15-methyl-hexadecanoyl, iso-C17) -> CDP-1,2-diisoheptadecanoylglycerol (15-methyl-hexadecanoyl, iso-C17) + Diphosphate  (cytosol)
   Genes: SPAR69_RS04825

100. isoheptadecanoyl-CDPdiacylglycerolsn-glycerol-3-phosphate 3-phosphatidyltransferase, EC 2.7.8.5
   CDP-1,2-diisoheptadecanoylglycerol (15-methyl-hexadecanoyl, iso-C17) + Glycerol 3-phosphate -> CMP + H+ + Phosphatidylglycerophosphate (15-methyl-hexadecanoyl, iso-C17)  (cytosol)
   Genes: SPAR69_RS13945

101. isoheptadecanoyl-Phosphatidylglycerophosphate phosphohydrolase, EC 3.1.3.27
   H2O + Phosphatidylglycerophosphate (15-methyl-hexadecanoyl, iso-C17) -> Phosphatidylglycerol (15-methyl-hexadecanoyl, iso-C17) + phosphate  (cytosol)
   Genes: SPAR69_RS12345

102. isoheptadecanoyl-CDPdiacylglycerol-serine O-phosphatidyltransferase, EC 2.7.8.8
   CDP-1,2-diisoheptadecanoylglycerol (15-methyl-hexadecanoyl, iso-C17) + L-serine -> CMP + H+ + Phosphatidylserine (15-methyl-hexadecanoyl, iso-C17)  (cytosol)

103. isoheptadecanoyl-phosphatidylserine decarboxylase, EC 4.1.1.65
   H+ + Phosphatidylserine (15-methyl-hexadecanoyl, iso-C17) -> CO2 + Phosphatidylethanolamine (15-methyl-hexadecanoyl, iso-C17)  (cytosol)

104. isoheptadecanoyl-phosphatidic acid phosphatase, EC 3.1.3.4
   H2O + 1,2-diisoheptadecanoyl-sn-glycerol 3-phosphate (15-methyl-hexadecanoyl, iso-C17) -> 1,2-Diisoheptadecanoyl-sn-glycerol + phosphate  (cytosol)

105. isoheptadecanoyl-Diacylglycerol kinase, EC 2.7.1.107
   1,2-Diisoheptadecanoyl-sn-glycerol + ATP -> ADP + H+ + 1,2-diisoheptadecanoyl-sn-glycerol 3-phosphate (15-methyl-hexadecanoyl, iso-C17)  (cytosol)
   Genes: SPAR69_RS07915

106. glycerol-3-phosphate cytidylyltransferase, EC 2.7.7.39
   CTP + Glycerol 3-phosphate + H+ -> CDPglycerol + Diphosphate  (cytosol)

107. Glycerol-3-Phosphate Dehydrogenase (NAD), EC 1.1.1.94
   Glycerol 3-phosphate + NAD+ <-> Dihydroxyacetone phosphate + H+ + NADH  (cytosol)
   Genes: SPAR69_RS13340

108. glycerol-3-phosphate dehydrogenase (NADP), EC 1.1.1.94
   Glycerol 3-phosphate + NADP+ -> Dihydroxyacetone phosphate + H+ + NADPH  (cytosol)
   Genes: SPAR69_RS13340

109. glycerol 3 phosphate oxidase, EC 1.1.3.21
   Glycerol 3-phosphate + O2 -> Dihydroxyacetone phosphate + Hydrogen peroxide  (cytosol)
   Genes: SPAR69_RS13770

110. apolipoprotein N acyl transferase, EC 2.3.1.-
   Acetyl-CoA + H2O + 2,3,4,5-Tetrahydrodipicolinate <-> N Acetyl L 2 amino 6 oxopimelate + CoA  (cytosol)
   Genes: 760810.3.68.peg

111. diacylglycerol kinase (n-C12:0), EC 2.7.1.107
   1,2-Diacyl-sn-glycerol (didodecanoyl, n-C12:0) + ATP -> ADP + H+ + 1,2-didodecanoyl-sn-glycerol 3-phosphate  (cytosol)
   Genes: SPAR69_RS07915

112. diacylglycerol kinase (n-C14:0), EC 2.7.1.107
   1,2-Diacyl-sn-glycerol (ditetradecanoyl, n-C14:0) + ATP -> ADP + H+ + 1,2-ditetradecanoyl-sn-glycerol 3-phosphate  (cytosol)
   Genes: SPAR69_RS07915

113. diacylglycerol kinase (n-C14:1), EC 2.7.1.107
   1,2-Diacyl-sn-glycerol (ditetradec-7-enoyl, n-C14:1) + ATP -> ADP + H+ + 1,2-ditetradec-7-enoyl-sn-glycerol 3-phosphate  (cytosol)
   Genes: SPAR69_RS07915

114. diacylglycerol kinase (n-C16:0), EC 2.7.1.107
   1,2-Diacyl-sn-glycerol (dihexadecanoyl, n-C16:0) + ATP -> ADP + H+ + 1,2-dihexadecanoyl-sn-glycerol 3-phosphate  (cytosol)
   Genes: SPAR69_RS07915

115. diacylglycerol kinase (n-C16:1), EC 2.7.1.107
   1,2-Diacyl-sn-glycerol (dihexadec-9-enoyl, n-C16:1) + ATP -> ADP + H+ + 1,2-dihexadec-9-enoyl-sn-glycerol 3-phosphate  (cytosol)
   Genes: SPAR69_RS07915

116. diacylglycerol kinase (n-C18:1), EC 2.7.1.107
   1,2-Diacyl-sn-glycerol (dioctadec-11-enoyl, n-C18:1) + ATP -> ADP + H+ + 1,2-dioctadec-11-enoyl-sn-glycerol 3-phosphate  (cytosol)
   Genes: SPAR69_RS07915

117. Glycerophosphodiester Phosphodiesterase (Glycerophosphocholine), EC 3.1.4.2, 3.1.4.46
   sn-Glycero-3-phosphocholine + H2O -> Choline + Glycerol 3-phosphate + H+  (cytosol)
   Genes: SPAR69_RS08040

118. Glycerophosphodiester phosphodiesterase (Glycerophosphoethanolamine), EC 3.1.4.46
   sn-Glycero-3-phosphoethanolamine + H2O -> Ethanolamine + Glycerol 3-phosphate + H+  (cytosol)
   Genes: SPAR69_RS08040

119. Glycerophosphodiester phosphodiesterase (Glycerophosphoglycerol), EC 3.1.4.46
   Glycerophosphoglycerol + H2O -> Glycerol 3-phosphate + Glycerol + H+  (cytosol)
   Genes: SPAR69_RS08040

120. anteisopentadecanoyl-Diacylglycerol kinase, EC 2.7.1.107
   1,2-Dianteisopentadecanoyl-sn-glycerol + ATP -> ADP + H+ + 1,2-dianteisopentadecanoyl-sn-glycerol 3-phosphate (12-methyl-tetradecanoyl, anteiso-C15)  (cytosol)
   Genes: SPAR69_RS07915

121. isohexadecanoyl-Diacylglycerol kinase, EC 2.7.1.107
   1,2-Diisohexadecanoyl-sn-glycerol + ATP -> ADP + H+ + 1,2-diisohexadecanoyl-sn-glycerol 3-phosphate (14-methyl-pentadecanoyl, iso-C16)  (cytosol)
   Genes: SPAR69_RS07915

122. isopentadecanoyl-Diacylglycerol kinase, EC 2.7.1.107
   1,2-Diisopentadecanoyl-sn-glycerol + ATP -> ADP + H+ + 1,2-diisopentadecanoyl-sn-glycerol 3-phosphate (13-methyl-tetradecanoyl, iso-C15)  (cytosol)
   Genes: SPAR69_RS07915

123. isotetradecanoyl-Diacylglycerol kinase, EC 2.7.1.107
   1,2-Diisotetradecanoyl-sn-glycerol + ATP -> ADP + H+ + 1,2-diisotetradecanoyl-sn-glycerol 3-phosphate (12-methyl-tridecanoyl, iso-C14)  (cytosol)
   Genes: SPAR69_RS07915